D-Glutamine and D-glutamate metabolism in Staphylococcus cohnii
Subsystem of 29382.24 (emmamglass/PATHGENN), a genome-scale metabolic model of Staphylococcus cohnii. It holds 3 reactions and 4 genes.
The model file names no subsystems; reactions are grouped by the subsystem or pathway that their identifiers have in BiGG, VMH, KEGG or MetaCyc, so a group may be only a fragment of its pathway.
Identifiers like scoh:BZ166_09695 are KEGG genes, often of other species, which seem to stand in for this genome's matching genes.

reaction | equation | compartment | EC | gene rule | PMID
rxn02286_c: UDP-N-acetylmuramate:L-alanine ligase (ADP-forming) | L-Alanine + UDP-MurNAc + ATP => UDP-N-acetylmuramoyl-L-alanine + ADP + Phosphate + H+ | cytosol | 6.3.2.8 | scoh:BZ166_09695 or metz:METMT2_0819 | -
rxn02008_c: UDP-N-acetylmuramoyl-L-alanine:D-glutamate ligase(ADP-forming) | UDP-N-acetylmuramoyl-L-alanine + ATP + D-Glutamate => UDP-N-acetylmuramoyl-L-alanyl-D-glutamate + ADP + Phosphate + H+ | cytosol | 6.3.2.9 | scoh:BZ166_00085 | -
rxn00193_c: Glutamate Racemase | L-Glutamate <=> D-Glutamate | cytosol | 5.1.1.3 | scoh:BZ166_00160 | -